AGORA2 Escherichia coli DEC12C: Heme synthesis
Organism: Escherichia coli DEC12C
9 reactions and 10 genes.

reaction | equation | compartment | EC | gene rule | PMID
FCLTc: Ferrochelatase, Cytosol | Fe2+ + Protoporphyrin -> 2 H+ + Protoheme | cytosol | - | BC87_RS20715 | -
HEMEOS: Heme O synthase | Farnesyl diphosphate + H2O + Protoheme -> Heme O + Diphosphate | cytosol | 2.5.1.- | BC87_RS20950 | -
G1SAT: glutamate-1-semialdehyde aminotransferase | L-Glutamate 1-semialdehyde <-> 5-Amino-4-oxopentanoate | cytosol | 5.4.3.8 | BC87_RS22365 | -
PPBNGS: Porphobilinogen Synthase | 2 5-Amino-4-oxopentanoate -> 2 H2O + H+ + Porphobilinogen | cytosol | 4.2.1.24 | BC87_RS21230 | -
HMBS: Hydroxymethylbilane Synthase | H2O + 4 Porphobilinogen -> Hydroxymethylbilane + 4 Ammonium | cytosol | 2.5.1.61, 4.3.1.8 | BC87_RS02925 | -
UPP3S: Uroporphyrinogen-Iii Synthase | Hydroxymethylbilane -> H2O + Uroporphyrinogen III | cytosol | 4.2.1.75 | BC87_RS02930 or (BC87_RS21395 or WP_001275855.1) | -
UPPDC1: Uroporphyrinogen Decarboxylase (Uroporphyrinogen Iii) | 4 H+ + Uroporphyrinogen III -> 4 CO2 + Coproporphyrinogen III | cytosol | 4.1.1.37 | BC87_RS01960 | -
CPPPGO: Coproporphyrinogen Oxidase (O2 Required) | Coproporphyrinogen III + 2 H+ + O2 -> 2 CO2 + 2 H2O + Protoporphyrinogen IX | cytosol | 1.3.3.3 | BC87_RS10200 | -
UPPDC2b: uroporphyrinogen decarboxylase (uroporphyrinogen I) | UroporphyrinogenI + 4 H+ -> 4 CO2 + Coproporphyrinogen I | cytosol | 4.1.1.37 | BC87_RS01960 | -